1,4-dichlorobenzene degradation in an organism or community that the file does not name
Subsystem of SGB_006 (petemeng/metagenomics-best-practices), a genome-scale metabolic model of an organism or community that the file does not name. It holds 3 reactions and 7 genes.

- H+ + NADH + Maleylacetate -> NAD + 3-Oxoadipate in the cytosol. 3-oxoadipate:NAD+ oxidoreductase (EC 1.3.1.32), encoded by SGB_006__k141_14579_1 or SGB_006__k141_18916_3 or SGB_006__k141_37182_3 or SGB_006__k141_39141_5 or SGB_006__k141_42288_2 or SGB_006__k141_51712_1 or SGB_006__k141_51712_3.
- H+ + NADPH + Maleylacetate -> NADP + 3-Oxoadipate in the cytosol. 3-oxoadipate:NADP+ oxidoreductase (EC 1.3.1.32), encoded by SGB_006__k141_14579_1 or SGB_006__k141_18916_3 or SGB_006__k141_37182_3 or SGB_006__k141_39141_5 or SGB_006__k141_42288_2 or SGB_006__k141_51712_1 or SGB_006__k141_51712_3.
- H+ + NADH + 5-Methylmaleylacetate -> NAD + 2-Methyl-3-oxoadipate in the cytosol. maleylacetate reductase (EC 1.3.1.32), encoded by SGB_006__k141_14579_1 or SGB_006__k141_18916_3 or SGB_006__k141_37182_3 or SGB_006__k141_39141_5 or SGB_006__k141_42288_2 or SGB_006__k141_51712_1 or SGB_006__k141_51712_3.